Pathway: Biosynthesis of secondary metabolites - Gleimia hominis (part 1 of 2)
KEGG pathway ghm01110
Organism: Gleimia hominis (Prokaryotes > Bacteria > Actinomycetota > Gleimia)
Projected from a reference pathway through KEGG orthologs, so not all of it need apply to this organism.
Class: Pathway map

## Threonine biosynthesis, aspartate => homoserine => threonine (module M00018, complete in this genome)
1. L-Aspartate <=> 4-Phospho-L-aspartate. ATP + L-Aspartate <=> ADP + 4-Phospho-L-aspartate (R00480, EC 2.7.2.4). Catalysed by aspartate kinase: CJ187_006735.
2. 4-Phospho-L-aspartate <=> L-Aspartate 4-semialdehyde. L-Aspartate 4-semialdehyde + Orthophosphate + NADP+ <=> 4-Phospho-L-aspartate + NADPH + H+ (R02291, EC 1.2.1.11). Catalysed by aspartate-semialdehyde dehydrogenase: CJ187_006730.
3. L-Aspartate 4-semialdehyde <=> L-Homoserine. L-Homoserine + NAD+ <=> L-Aspartate 4-semialdehyde + NADH + H+ (R01773, EC 1.1.1.3). Catalysed by homoserine dehydrogenase: CJ187_001775. Alternatively: L-Homoserine + NADP+ <=> L-Aspartate 4-semialdehyde + NADPH + H+ (R01775, EC 1.1.1.3). Catalysed by homoserine dehydrogenase: CJ187_001775.
4. L-Homoserine <=> O-Phospho-L-homoserine. ATP + L-Homoserine <=> ADP + O-Phospho-L-homoserine (R01771, EC 2.7.1.39). Catalysed by homoserine kinase: thrB (CJ187_001780).
5. O-Phospho-L-homoserine <=> L-Threonine. O-Phospho-L-homoserine + H2O <=> L-Threonine + Orthophosphate (R01466, EC 4.2.3.1). Catalysed by threonine synthase: thrC (CJ187_009175).

## Cysteine biosynthesis, serine => cysteine (module M00021, complete in this genome)
1. L-Serine <=> O-Acetyl-L-serine. L-Serine + Acetyl-CoA <=> O-Acetyl-L-serine + CoA (R00586, EC 2.3.1.30). Catalysed by serine O-acetyltransferase: cysE (CJ187_002015).
2. O-Acetyl-L-serine + Hydrogen sulfide <=> L-Cysteine. O-Acetyl-L-serine + Hydrogen sulfide <=> L-Cysteine + Acetate (R00897, EC 2.5.1.47). Catalysed by cysteine synthase: cysK (CJ187_002020).

## Heme biosynthesis, plants and bacteria, glutamate => heme (module M00121, partly present)
1. L-Glutamate <=> L-Glutamyl-tRNA(Glu). tRNA(Glu) + L-Glutamate + ATP <=> L-Glutamyl-tRNA(Glu) + Diphosphate + AMP (R05578, EC 6.1.1.17). Catalysed by glutamyl-tRNA synthetase: gltX (CJ187_004735), gluQRS (CJ187_007080).
2. L-Glutamyl-tRNA(Glu) <=> (S)-4-Amino-5-oxopentanoate. L-Glutamyl-tRNA(Glu) + NADPH + H+ <=> (S)-4-Amino-5-oxopentanoate + tRNA(Glu) + NADP+ (R04109, EC 1.2.1.70). Catalysed by glutamyl-tRNA reductase: CJ187_007225.
3. (S)-4-Amino-5-oxopentanoate <=> 5-Aminolevulinate. 5-Aminolevulinate <=> (S)-4-Amino-5-oxopentanoate (R02272, EC 5.4.3.8). Catalysed by glutamate-1-semialdehyde 2,1-aminomutase: hemL (CJ187_007280).
4. 5-Aminolevulinate <=> Porphobilinogen. 2 5-Aminolevulinate <=> Porphobilinogen + 2 H2O (R00036, EC 4.2.1.24). Catalysed by porphobilinogen synthase: hemB (CJ187_007250).
5. Porphobilinogen <=> Hydroxymethylbilane. Reaction R00084. No gene is listed for this step.
6. Hydroxymethylbilane <=> Uroporphyrinogen III. Hydroxymethylbilane <=> Uroporphyrinogen III + H2O (R03165, EC 4.2.1.75). Catalysed by uroporphyrinogen III methyltransferase / synthase: CJ187_007245.
7. Uroporphyrinogen III <=> Coproporphyrinogen III. Uroporphyrinogen III <=> Coproporphyrinogen III + 4 CO2 (R03197, EC 4.1.1.37). Catalysed by uroporphyrinogen decarboxylase: hemE (CJ187_007230).
8. Coproporphyrinogen III <=> Protoporphyrinogen IX. Reaction R03220 or R06895. No gene is listed for this step.
9. Protoporphyrinogen IX <=> Protoporphyrin. Protoporphyrinogen IX + 3 Oxygen <=> Protoporphyrin + 3 Hydrogen peroxide (R03222, EC 1.3.3.4). Catalysed by protoporphyrinogen/coproporphyrinogen III oxidase: CJ187_007235. Alternatively: Protoporphyrinogen IX + 3 Quinone <=> Protoporphyrin + 3 Hydroquinone (R09489, EC 1.3.5.3). Catalysed by menaquinone-dependent protoporphyrinogen oxidase: CJ187_004380.
10. Protoporphyrin <=> Heme. Protoporphyrin + Fe2+ <=> Heme + 2 H+ (R00310, EC 4.98.1.1). Catalysed by protoporphyrin/coproporphyrin ferrochelatase: CJ187_007220.

## C5 isoprenoid biosynthesis, non-mevalonate pathway (module M00096, partly present)
1. D-Glyceraldehyde 3-phosphate + Pyruvate <=> 1-Deoxy-D-xylulose 5-phosphate. Pyruvate + D-Glyceraldehyde 3-phosphate <=> 1-Deoxy-D-xylulose 5-phosphate + CO2 (R05636, EC 2.2.1.7). Catalysed by 1-deoxy-D-xylulose-5-phosphate synthase: dxs (CJ187_003590).
2. 1-Deoxy-D-xylulose 5-phosphate <=> 2-C-Methyl-D-erythritol 4-phosphate. 2-C-Methyl-D-erythritol 4-phosphate + NADP+ <=> 1-Deoxy-D-xylulose 5-phosphate + NADPH + H+ (R05688, EC 1.1.1.267). Catalysed by 1-deoxy-D-xylulose-5-phosphate reductoisomerase: dxr (CJ187_004490).
3. 2-C-Methyl-D-erythritol 4-phosphate <=> 4-(Cytidine 5'-diphospho)-2-C-methyl-D-erythritol. 2-C-Methyl-D-erythritol 4-phosphate + CTP <=> 4-(Cytidine 5'-diphospho)-2-C-methyl-D-erythritol + Diphosphate (R05633, EC 2.7.7.60). Catalysed by 2-C-methyl-D-erythritol 4-phosphate cytidylyltransferase: CJ187_008980.
4. 4-(Cytidine 5'-diphospho)-2-C-methyl-D-erythritol <=> 2-Phospho-4-(cytidine 5'-diphospho)-2-C-methyl-D-erythritol. 4-(Cytidine 5'-diphospho)-2-C-methyl-D-erythritol + ATP <=> 2-Phospho-4-(cytidine 5'-diphospho)-2-C-methyl-D-erythritol + ADP (R05634, EC 2.7.1.148). Catalysed by 4-diphosphocytidyl-2-C-methyl-D-erythritol kinase: ispE (CJ187_001025).
5. 2-Phospho-4-(cytidine 5'-diphospho)-2-C-methyl-D-erythritol <=> 2-C-Methyl-D-erythritol 2,4-cyclodiphosphate. 2-Phospho-4-(cytidine 5'-diphospho)-2-C-methyl-D-erythritol <=> 2-C-Methyl-D-erythritol 2,4-cyclodiphosphate + CMP (R05637, EC 4.6.1.12). Catalysed by 2-C-methyl-D-erythritol 2,4-cyclodiphosphate synthase: ispF (CJ187_008990).
6. 2-C-Methyl-D-erythritol 2,4-cyclodiphosphate <=> 1-Hydroxy-2-methyl-2-butenyl 4-diphosphate. 2-C-Methyl-D-erythritol 2,4-cyclodiphosphate + 2 Reduced ferredoxin <=> 1-Hydroxy-2-methyl-2-butenyl 4-diphosphate + H2O + 2 Oxidized ferredoxin (R08689, EC 1.17.7.1). Catalysed by (E)-4-hydroxy-3-methylbut-2-enyl-diphosphate synthase: ispG (CJ187_004480). Alternatively: 1-Hydroxy-2-methyl-2-butenyl 4-diphosphate + H2O + Oxidized flavodoxin <=> 2-C-Methyl-D-erythritol 2,4-cyclodiphosphate + Reduced flavodoxin (R10859, EC 1.17.7.3). Catalysed by (E)-4-hydroxy-3-methylbut-2-enyl-diphosphate synthase: ispG.
7. 1-Hydroxy-2-methyl-2-butenyl 4-diphosphate <=> Isopentenyl diphosphate. 1-Hydroxy-2-methyl-2-butenyl 4-diphosphate + 2 Reduced ferredoxin + 2 H+ <=> Isopentenyl diphosphate + 2 Oxidized ferredoxin + H2O (R05884, EC 1.17.7.4). Catalysed by 4-hydroxy-3-methylbut-2-en-1-yl diphosphate reductase: CJ187_005155.
8. Isopentenyl diphosphate <=> Dimethylallyl diphosphate. Reaction R01123. No gene is listed for this step.

## Menaquinone biosynthesis, chorismate (+ polyprenyl-PP) => menaquinol (module M00116, partly present)
1. Chorismate <=> Isochorismate (R01717, EC 5.4.4.2). Catalysed by menaquinone-specific isochorismate synthase: CJ187_000235.
2. Isochorismate <=> 2-Succinyl-5-enolpyruvyl-6-hydroxy-3-cyclohexene-1-carboxylate. Isochorismate + 2-Oxoglutarate <=> 2-Succinyl-5-enolpyruvyl-6-hydroxy-3-cyclohexene-1-carboxylate + CO2 (R08165, EC 2.2.1.9). Catalysed by 2-succinyl-5-enolpyruvyl-6-hydroxy-3-cyclohexene-1-carboxylate synthase: menD (CJ187_000225).
3. 2-Succinyl-5-enolpyruvyl-6-hydroxy-3-cyclohexene-1-carboxylate <=> (1R,6R)-6-Hydroxy-2-succinylcyclohexa-2,4-diene-1-carboxylate. Reaction R08166. No gene is listed for this step.
4. (1R,6R)-6-Hydroxy-2-succinylcyclohexa-2,4-diene-1-carboxylate <=> 2-Succinylbenzoate. 2-Succinylbenzoate + H2O <=> (1R,6R)-6-Hydroxy-2-succinylcyclohexa-2,4-diene-1-carboxylate (R04031, EC 4.2.1.113). Catalysed by o-succinylbenzoate synthase: CJ187_000220.
5. 2-Succinylbenzoate <=> 2-Succinylbenzoyl-CoA. ATP + 2-Succinylbenzoate + CoA <=> AMP + Diphosphate + 2-Succinylbenzoyl-CoA (R04030, EC 6.2.1.26). Catalysed by o-succinylbenzoate---CoA ligase: CJ187_000160.
6. 2-Succinylbenzoyl-CoA <=> 1,4-Dihydroxy-2-naphthoyl-CoA. 2-Succinylbenzoyl-CoA <=> 1,4-Dihydroxy-2-naphthoyl-CoA + H2O (R07263, EC 4.1.3.36). Catalysed by naphthoate synthase: CJ187_000165.
7. 1,4-Dihydroxy-2-naphthoyl-CoA <=> 1,4-Dihydroxy-2-naphthoate. Reaction R07262. No gene is listed for this step.
8. 1,4-Dihydroxy-2-naphthoate + all-trans-Polyprenyl diphosphate <=> Demethylmenaquinol. all-trans-Polyprenyl diphosphate + 1,4-Dihydroxy-2-naphthoate <=> Demethylmenaquinol + Diphosphate + CO2 (R10757, EC 2.5.1.74). Catalysed by 1,4-dihydroxy-2-naphthoate polyprenyltransferase: CJ187_000155.
9. Demethylmenaquinol <=> Menaquinol. Demethylmenaquinol + S-Adenosyl-L-methionine <=> Menaquinol + S-Adenosyl-L-homocysteine (R09736, EC 2.1.1.163). Catalysed by demethylmenaquinone methyltransferase / 2-methoxy-6-polyprenyl-1,4-benzoquinol methylase: ubiE (CJ187_000240).

## Valine/isoleucine biosynthesis, pyruvate => valine / 2-oxobutanoate => isoleucine (module M00019, partly present)
1. Pyruvate <=> (S)-2-Acetolactate. Reaction R00226. No gene is listed for this step.
2. (S)-2-Acetolactate <=> 3-Hydroxy-3-methyl-2-oxobutanoic acid (R05071, EC 1.1.1.86). Catalysed by ketol-acid reductoisomerase: ilvC (CJ187_004810).
3. 3-Hydroxy-3-methyl-2-oxobutanoic acid <=> (R)-2,3-Dihydroxy-3-methylbutanoate. (R)-2,3-Dihydroxy-3-methylbutanoate + NADP+ <=> 3-Hydroxy-3-methyl-2-oxobutanoic acid + NADPH + H+ (R04440, EC 1.1.1.86). Catalysed by ketol-acid reductoisomerase: ilvC.
- Alternative to steps 2-3: (S)-2-Acetolactate => (R)-2,3-Dihydroxy-3-methylbutanoate. (R)-2,3-Dihydroxy-3-methylbutanoate + NADP+ <=> (S)-2-Acetolactate + NADPH + H+ (R04439, EC 1.1.1.86). Catalysed by ketol-acid reductoisomerase: ilvC.
4. (R)-2,3-Dihydroxy-3-methylbutanoate <=> 3-Methyl-2-oxobutanoic acid. Reaction R04441. No gene is listed for this step.
5. 3-Methyl-2-oxobutanoic acid <=> L-Valine. L-Valine + 2-Oxoglutarate <=> 3-Methyl-2-oxobutanoic acid + L-Glutamate (R01214, EC 2.6.1.42). Catalysed by branched-chain amino acid aminotransferase: CJ187_004800.
6. New starting compound: 2-Oxobutanoate <=> (S)-2-Aceto-2-hydroxybutanoate. Reaction R08648. No gene is listed for this step.
7. (S)-2-Aceto-2-hydroxybutanoate <=> (R)-3-Hydroxy-3-methyl-2-oxopentanoate (R05069, EC 1.1.1.86). Catalysed by ketol-acid reductoisomerase: ilvC.
8. (R)-3-Hydroxy-3-methyl-2-oxopentanoate <=> (R)-2,3-Dihydroxy-3-methylpentanoate. (R)-2,3-Dihydroxy-3-methylpentanoate + NADP+ <=> (R)-3-Hydroxy-3-methyl-2-oxopentanoate + NADPH + H+ (R05068, EC 1.1.1.86). Catalysed by ketol-acid reductoisomerase: ilvC.
9. (R)-2,3-Dihydroxy-3-methylpentanoate <=> (S)-3-Methyl-2-oxopentanoic acid. Reaction R05070. No gene is listed for this step.
10. (S)-3-Methyl-2-oxopentanoic acid <=> L-Isoleucine. L-Isoleucine + 2-Oxoglutarate <=> (S)-3-Methyl-2-oxopentanoic acid + L-Glutamate (R02199, EC 2.6.1.42). Catalysed by branched-chain amino acid aminotransferase: CJ187_004800.

## Shikimate pathway, phosphoenolpyruvate + erythrose-4P => chorismate (module M00022, partly present)
1. Phosphoenolpyruvate + D-Erythrose 4-phosphate <=> 2-Dehydro-3-deoxy-D-arabino-heptonate 7-phosphate. Phosphoenolpyruvate + D-Erythrose 4-phosphate + H2O <=> 2-Dehydro-3-deoxy-D-arabino-heptonate 7-phosphate + Orthophosphate (R01826, EC 2.5.1.54). Catalysed by 3-deoxy-7-phosphoheptulonate synthase: CJ187_003710.
2. 2-Dehydro-3-deoxy-D-arabino-heptonate 7-phosphate <=> 3-Dehydroquinate. 2-Dehydro-3-deoxy-D-arabino-heptonate 7-phosphate <=> 3-Dehydroquinate + Orthophosphate (R03083, EC 4.2.3.4). Catalysed by 3-dehydroquinate synthase: aroB (CJ187_003315).
3. 3-Dehydroquinate <=> 3-Dehydroshikimate. 3-Dehydroquinate <=> 3-Dehydroshikimate + H2O (R03084, EC 4.2.1.10). Catalysed by 3-dehydroquinate dehydratase I: CJ187_002315.
4. 3-Dehydroshikimate <=> Shikimate. Reaction R02413. No gene is listed for this step.
5. Shikimate <=> Shikimate 3-phosphate. ATP + Shikimate <=> ADP + Shikimate 3-phosphate (R02412, EC 2.7.1.71). Catalysed by shikimate kinase: CJ187_003310, CJ187_003320.
6. Shikimate 3-phosphate <=> 5-O-(1-Carboxyvinyl)-3-phosphoshikimate. Phosphoenolpyruvate + Shikimate 3-phosphate <=> Orthophosphate + 5-O-(1-Carboxyvinyl)-3-phosphoshikimate (R03460, EC 2.5.1.19). Catalysed by 3-phosphoshikimate 1-carboxyvinyltransferase: aroA (CJ187_001605).
7. 5-O-(1-Carboxyvinyl)-3-phosphoshikimate <=> Chorismate. 5-O-(1-Carboxyvinyl)-3-phosphoshikimate <=> Chorismate + Orthophosphate (R01714, EC 4.2.3.5). Catalysed by chorismate synthase: aroC (CJ187_003325).

## Trehalose biosynthesis, D-glucose-1P => trehalose (module M00565, partly present)
1. D-Glucose 1-phosphate <=> ADP-glucose. ATP + D-Glucose 1-phosphate <=> Diphosphate + ADP-glucose (R00948, EC 2.7.7.27). Catalysed by glucose-1-phosphate adenylyltransferase: glgC (CJ187_002630).
2. ADP-glucose <=> Amylose. Reaction R02421. No gene is listed for this step.
3. Amylose <=> Starch (R02110, EC 2.4.1.18). Catalysed by 1,4-alpha-glucan branching enzyme: glgB (CJ187_001895).
4. Starch <=> Maltodextrin. Starch + n H2O <=> (n+1) Maltodextrin (R11261, EC 3.2.1.68). Catalysed by isoamylase: glgX (CJ187_001920), glgX (CJ187_003560).
5. Maltodextrin <=> 1-alpha-D-[(1->4)-alpha-D-Glucosyl](n-1)-alpha-D-glucopyranoside (R01824, EC 5.4.99.15). Catalysed by (1->4)-alpha-D-glucan 1-alpha-D-glucosylmutase: treY (CJ187_003565).
6. 1-alpha-D-[(1->4)-alpha-D-Glucosyl](n-1)-alpha-D-glucopyranoside <=> alpha,alpha-Trehalose. 1-alpha-D-[(1->4)-alpha-D-Glucosyl](n-1)-alpha-D-glucopyranoside + H2O <=> alpha,alpha-Trehalose + Maltodextrin (R11256, EC 3.2.1.141). Catalysed by maltooligosyltrehalose trehalohydrolase: treZ (CJ187_003570).

## Glyoxylate cycle (module M00012, partly present)
1. Acetyl-CoA + Oxaloacetate <=> Citrate. Citrate + CoA <=> Acetyl-CoA + H2O + Oxaloacetate (R00351, EC 2.3.3.1). Catalysed by citrate synthase: CJ187_005090.
2. Citrate <=> cis-Aconitate. Citrate <=> cis-Aconitate + H2O (R01325, EC 4.2.1.3). Catalysed by aconitate hydratase: acnA (CJ187_003605).
3. cis-Aconitate <=> Isocitrate. Isocitrate <=> cis-Aconitate + H2O (R01900, EC 4.2.1.3). Catalysed by aconitate hydratase: acnA.
4. Isocitrate <=> Glyoxylate. Reaction R00479. No gene is listed for this step.
5. Acetyl-CoA + Glyoxylate => (S)-Malate. Reaction R00472 or R00473 then R10612. No gene is listed for this step.
6. (S)-Malate <=> Oxaloacetate. (S)-Malate + NAD+ <=> Oxaloacetate + NADH + H+ (R00342, EC 1.1.1.37). Catalysed by malate dehydrogenase: CJ187_005295.

## Pantothenate biosynthesis, valine/L-aspartate => pantothenate (module M00119, partly present)
1. L-Valine <=> 3-Methyl-2-oxobutanoic acid. Reaction R01214 (CJ187_004800), as in step 5 of module M00019.
2. 3-Methyl-2-oxobutanoic acid <=> 2-Dehydropantoate. 5,10-Methylenetetrahydrofolate + 3-Methyl-2-oxobutanoic acid + H2O <=> Tetrahydrofolate + 2-Dehydropantoate (R01226, EC 2.1.2.11). Catalysed by 3-methyl-2-oxobutanoate hydroxymethyltransferase: panB (CJ187_004395).
3. 2-Dehydropantoate <=> (R)-Pantoate. Reaction R02472. No gene is listed for this step.
4. New starting compound: L-Aspartate <=> beta-Alanine. L-Aspartate <=> beta-Alanine + CO2 (R00489, EC 4.1.1.11). Catalysed by aspartate 1-decarboxylase: CJ187_005800.
5. (R)-Pantoate + beta-Alanine <=> Pantothenate. ATP + (R)-Pantoate + beta-Alanine <=> AMP + Diphosphate + Pantothenate (R02473, EC 6.3.2.1). Catalysed by pantoate--beta-alanine ligase: panC (CJ187_005805).

## Ornithine-ammonia cycle (module M00978, partly present)
1. Ammonia <=> L-Glutamine. ATP + L-Glutamate + Ammonia <=> ADP + Orthophosphate + L-Glutamine (R00253, EC 6.3.1.2). Catalysed by glutamine synthetase: CJ187_002645, glnA (CJ187_002915).
2. L-Glutamine <=> Carbamoyl phosphate. Reaction R00575. No gene is listed for this step.
3. Carbamoyl phosphate <=> L-Citrulline. Carbamoyl phosphate + L-Ornithine <=> Orthophosphate + L-Citrulline (R01398, EC 2.1.3.3). Catalysed by ornithine carbamoyltransferase: CJ187_007665.
4. L-Citrulline <=> N-(L-Arginino)succinate. ATP + L-Citrulline + L-Aspartate <=> AMP + Diphosphate + N-(L-Arginino)succinate (R01954, EC 6.3.4.5). Catalysed by argininosuccinate synthase: CJ187_004370.
5. N-(L-Arginino)succinate <=> L-Arginine. N-(L-Arginino)succinate <=> Fumarate + L-Arginine (R01086, EC 4.3.2.1). Catalysed by argininosuccinate lyase: argH (CJ187_004365).
6. L-Arginine <=> CO2 + Ammonia. Reaction R13308. No gene is listed for this step.

## C10-C20 isoprenoid biosynthesis, bacteria (module M00364, partly present)
1. Dimethylallyl diphosphate + Isopentenyl diphosphate <=> Geranyl diphosphate. Dimethylallyl diphosphate + Isopentenyl diphosphate <=> Diphosphate + Geranyl diphosphate (R01658, EC 2.5.1.1). Catalysed by geranylgeranyl diphosphate synthase, type I: CJ187_003695.
2. Geranyl diphosphate + Isopentenyl diphosphate <=> trans,trans-Farnesyl diphosphate. Geranyl diphosphate + Isopentenyl diphosphate <=> Diphosphate + trans,trans-Farnesyl diphosphate (R02003, EC 2.5.1.10). Catalysed by geranylgeranyl diphosphate synthase, type I: CJ187_003695.
3. trans,trans-Farnesyl diphosphate + Isopentenyl diphosphate <=> Geranylgeranyl diphosphate. trans,trans-Farnesyl diphosphate + Isopentenyl diphosphate <=> Diphosphate + Geranylgeranyl diphosphate (R02061, EC 2.5.1.29). Catalysed by geranylgeranyl diphosphate synthase, type I: CJ187_003695.

## Further reactions
- 3-(Imidazol-4-yl)-2-oxopropyl phosphate <=> L-Histidinol phosphate. L-Histidinol phosphate + 2-Oxoglutarate <=> 3-(Imidazol-4-yl)-2-oxopropyl phosphate + L-Glutamate (R03243, EC 2.6.1.9). Catalysed by histidinol-phosphate aminotransferase: hisC (CJ187_007010).
- L-Histidinol phosphate <=> L-Histidinol. L-Histidinol phosphate + H2O <=> L-Histidinol + Orthophosphate (R03013, EC 3.1.3.15). Catalysed by histidinol-phosphatase: hisN (CJ187_001595).
- 2-Phosphoglycolate <=> Glycolate. 2-Phosphoglycolate + H2O <=> Glycolate + Orthophosphate (R01334, EC 3.1.3.18). Catalysed by phosphoglycolate phosphatase: CJ187_002740.
- Hydrogen peroxide <=> Oxygen. 2 Hydrogen peroxide <=> Oxygen + 2 H2O (R00009, EC 1.11.1.6). Catalysed by catalase: CJ187_003890.
- Glyoxylate + L-Glutamate <=> 2-Oxoglutarate + Glycine. Glycine + 2-Oxoglutarate <=> Glyoxylate + L-Glutamate (R00372, EC 2.6.1.-). Catalysed by 2-aminoadipate transaminase: CJ187_007655.
- Glycine <=> L-Serine. 5,10-Methylenetetrahydrofolate + Glycine + H2O <=> Tetrahydrofolate + L-Serine (R00945, EC 2.1.2.1). Catalysed by glycine hydroxymethyltransferase: glyA (CJ187_005275).
- Glycine <=> Ammonia. Glycine + Tetrahydrofolate + NAD+ <=> 5,10-Methylenetetrahydrofolate + Ammonia + CO2 + NADH + H+ (R01221, EC 1.4.1.27). Catalysed by dihydrolipoyl dehydrogenase: lpdA (CJ187_002695).
- 6,7-Dimethyl-8-(D-ribityl)lumazine <=> Riboflavin. 2 6,7-Dimethyl-8-(D-ribityl)lumazine <=> Riboflavin + 5-Amino-6-(1-D-ribitylamino)uracil (R00066, EC 2.5.1.9). Catalysed by riboflavin synthase: CJ187_008795.
- Riboflavin <=> FMN. ATP + Riboflavin <=> ADP + FMN (R00549, EC 2.7.1.26). Catalysed by riboflavin kinase / FMN adenylyltransferase: CJ187_002405.
- FMN <=> FAD. ATP + FMN <=> Diphosphate + FAD (R00161, EC 2.7.7.2). Catalysed by riboflavin kinase / FMN adenylyltransferase: CJ187_002405.
- 2-Methoxy-6-all-trans-polyprenyl-1,4-benzoquinol <=> 5-Methoxy-2-methyl-3-(all-trans-polyprenyl)benzene-1,4-diol. S-Adenosyl-L-methionine + 2-Methoxy-6-all-trans-polyprenyl-1,4-benzoquinol <=> S-Adenosyl-L-homocysteine + 5-Methoxy-2-methyl-3-(all-trans-polyprenyl)benzene-1,4-diol (R09737, EC 2.1.1.201). Catalysed by demethylmenaquinone methyltransferase / 2-methoxy-6-polyprenyl-1,4-benzoquinol methylase: ubiE.
- D-Fructose 6-phosphate <=> D-Mannose 6-phosphate. D-Mannose 6-phosphate <=> D-Fructose 6-phosphate (R00772, EC 5.3.1.8). Catalysed by mannose-6-phosphate isomerase: manA (CJ187_004825).
- D-Mannose 6-phosphate <=> D-Mannose 1-phosphate (R01818, EC 5.4.2.8). Catalysed by phosphomannomutase: CJ187_001120.
- D-Mannose 1-phosphate <=> GDP-mannose. GTP + D-Mannose 1-phosphate <=> Diphosphate + GDP-mannose (R00885, EC 2.7.7.13). Catalysed by mannose-1-phosphate guanylyltransferase: CJ187_001080.
- Uroporphyrinogen III <=> Precorrin 2. 2 S-Adenosyl-L-methionine + Uroporphyrinogen III <=> 2 S-Adenosyl-L-homocysteine + Precorrin 2 (R03194, EC 2.1.1.107). Catalysed by uroporphyrinogen III methyltransferase / synthase: CJ187_007245.
- Indoleglycerol phosphate <=> Indole. Indoleglycerol phosphate <=> Indole + D-Glyceraldehyde 3-phosphate (R02340, EC 4.2.1.20). Catalysed by tryptophan synthase alpha chain: trpA (CJ187_002165); tryptophan synthase beta chain: trpB (CJ187_002170).
- L-Methionine <=> S-Adenosyl-L-methionine. Orthophosphate + Diphosphate + S-Adenosyl-L-methionine <=> ATP + L-Methionine + H2O (R00177, EC 2.5.1.6). Catalysed by S-adenosylmethionine synthetase: metK (CJ187_003275), metK (CJ187_006535), metK (CJ187_008140).
- meso-2,6-Diaminoheptanedioate <=> L-Lysine. meso-2,6-Diaminoheptanedioate <=> L-Lysine + CO2 (R00451, EC 4.1.1.20). Catalysed by diaminopimelate decarboxylase: lysA (CJ187_001770).
- 1-(2-Carboxyphenylamino)-1-deoxy-D-ribulose 5-phosphate <=> Indoleglycerol phosphate. 1-(2-Carboxyphenylamino)-1-deoxy-D-ribulose 5-phosphate <=> Indoleglycerol phosphate + CO2 + H2O (R03508, EC 4.1.1.48). Catalysed by indole-3-glycerol phosphate synthase: trpC (CJ187_002820).
- Indoleglycerol phosphate <=> L-Tryptophan. L-Serine + Indoleglycerol phosphate <=> L-Tryptophan + D-Glyceraldehyde 3-phosphate + H2O (R02722, EC 4.2.1.20). Catalysed by tryptophan synthase alpha chain: trpA; tryptophan synthase beta chain: trpB.
- Chorismate <=> Prephenate (R01715, EC 5.4.99.5). Catalysed by chorismate mutase: CJ187_002145.
- Phenylpyruvate <=> L-Phenylalanine. L-Phenylalanine + 2-Oxoglutarate <=> Phenylpyruvate + L-Glutamate (R00694, EC 2.6.1.1, 2.6.1.9). Catalysed by aspartate aminotransferase: CJ187_000415; histidinol-phosphate aminotransferase: hisC.
- trans,trans-Farnesyl diphosphate <=> di-trans,poly-cis-Undecaprenyl diphosphate. trans,trans-Farnesyl diphosphate + 8 Isopentenyl diphosphate <=> di-trans,poly-cis-Undecaprenyl diphosphate + 8 Diphosphate (R06447, EC 2.5.1.31). Catalysed by undecaprenyl diphosphate synthase: uppS (CJ187_002275).
- Acetyl-CoA <=> Malonyl-CoA. ATP + Acetyl-CoA + HCO3- <=> ADP + Orthophosphate + Malonyl-CoA (R00742, EC 6.4.1.2). Catalysed by acetyl-CoA/propionyl-CoA/long-chain acyl-CoA carboxylase, biotin carboxylase, biotin carboxyl carrier protein: CJ187_008940.
